NAD and NADP cofactor biosynthesis global in Bifidobacterium longum NCC2705
Subsystem of Bifidobacterium_longum_NCC2705_SEED_model (yw595/SEED), a genome-scale metabolic model of Bifidobacterium longum NCC2705. It holds 9 reactions and 8 genes.

1. L-aspartate oxidase, EC 1.4.3.16
   O2 + L-Aspartate -> H2O2 + H+ + Iminoaspartate  (cytosol)
   Genes: peg.1307

2. quinolinate synthase, EC 2.5.1.72
   Glycerone-phosphate + Iminoaspartate -> 2 H2O + Phosphate + H+ + Quinolinate  (cytosol)
   Genes: peg.1306

3. Nicotinate-nucleotide:pyrophosphate phosphoribosyltransferase, EC 2.4.2.19
   2 H+ + PRPP + Quinolinate -> CO2 + PPi + Nicotinate ribonucleotide  (cytosol)
   Genes: peg.1308

4. Nicotinate D-ribonucleotide:pyrophosphate phosphoribosyltransferase, EC 2.4.2.11
   PPi + Nicotinate ribonucleotide <-> H+ + PRPP + Niacin  (cytosol)
   Genes: peg.260

5. ATP:nicotinamide-nucleotide adenylyltransferase, EC 2.7.7.18
   ATP + Nicotinate ribonucleotide <-> PPi + Deamido-NAD  (cytosol)
   Genes: peg.968

6. Deamino-NAD+:ammonia ligase (AMP-forming), EC 6.3.1.5, 6.3.5.1
   ATP + NH3 + Deamido-NAD -> NAD + PPi + AMP  (cytosol)
   Genes: peg.896

7. Deamido-NAD+:L-glutamine amido-ligase (AMP-forming), EC 6.3.5.1
   H2O + ATP + L-Glutamine + Deamido-NAD -> NAD + PPi + AMP + L-Glutamate  (cytosol)
   Genes: peg.896

8. ATP:NAD+ 2'-phosphotransferase, EC 2.7.1.23
   ATP + NAD <-> NADP + ADP  (cytosol)
   Genes: peg.981

9. Nicotinamide amidohydrolase, EC 3.5.1.19, 3.5.1.4
   H2O + Nicotinamide -> NH3 + Niacin  (cytosol)
   Genes: peg.841